Glutathione metabolism in Helicobacter pylori oki102
Subsystem of 1382920.3 (emmamglass/Bacterial_Pathogens_GENRE_Database), a genome-scale metabolic model of Helicobacter pylori oki102. It holds 9 reactions and 5 genes.
The model file names no subsystems; reactions are grouped by the subsystem or pathway that their identifiers have in BiGG, VMH, KEGG or MetaCyc, so a group may be only a fragment of its pathway.
Gene identifiers with a prefix, such as hpyb:HPOKI102_00160, appear to be sequence matches in KEGG and can belong to other species.

reaction | equation | compartment | EC | gene rule | PMID
Isocitrate Dehydrogenase (Nadp+) | NADP + Isocitrate -> NADPH + CO2 + 2-Oxoglutarate | cytosol | 1.1.1.42 | hpyb:HPOKI102_00160 | -
(5-Glutamyl)-peptide:amino-acid 5-glutamyltransferase | R-S-Glutathione + H2O <-> R-S-Cysteinylglycine + L-Glutamate | cytosol | 2.3.2.2 | hpyb:HPOKI102_05895 | -
Glutathione Gamma-Glutamylaminopeptidase | H2O + GSH <-> L-Glutamate + Cys-Gly | cytosol | 2.3.2.2, 3.4.19.13 | hpyb:HPOKI102_05895 | -
Glutathione:L-Amino-Acid 5-Glutamyltransferase | L-Amino acid + GSH <-> (5-L-Glutamyl)-L-amino acid + Cys-Gly | cytosol | 2.3.2.2 | hpyb:HPOKI102_05895 | -
L-cysteinylglycine dipeptidase | H2O + Cys-Gly <-> Glycine + L-Cysteine | cytosol | 3.4.11.1, 3.4.11.2, 3.4.11.23 | hpyb:HPOKI102_04165 | -
Cytosol Aminopeptidase | H2O + R-S-Cysteinylglycine <-> R-S-Alanine + Glycine | cytosol | 3.4.11.1, 3.4.11.2, 3.4.11.23 | hpyb:HPOKI102_04165 | -
S-adenosylmethioninamine:cadaverine 3-aminopropyltransferase | Cadaverine + S-Adenosylmethioninamine <-> Aminopropylcadaverine + H+ + 5-Methylthioadenosine | cytosol | 2.5.1.16 | hef:HPF16_0528 | -
gamma-L-Glutamyl-L-cysteinyl-glycine:spermidine ligase (ADP-forming) | GSH + ATP + Spermidine -> Glutathionylspermidine + ADP + Phosphate + H+ | cytosol | 6.3.1.8, 6.3.1.9 | zal:AZF00_15680 | -
gamma-L-Glutamyl-L-cysteinyl-glycine:spermidine amidase | H2O + Glutathionylspermidine <-> GSH + Spermidine | cytosol | 3.5.1.-, 3.5.1.78 | zal:AZF00_15680 | -